A KEGG organism pathway
Organism: Achromobacter xylosoxidans A8 (Prokaryotes > Bacteria > Betaproteobacteria > Achromobacter)
Genes are placed on KEGG's reference pathway by orthology. The organism may not use every step.

Reaction sequence 1:
(1) Acetyl-CoA + Oxaloacetate <=> Citrate. Citrate + CoA <=> Acetyl-CoA + H2O + Oxaloacetate (R00351, EC 2.3.3.1, 2.3.3.5). Catalysed by citrate synthase: AXYL_00262, AXYL_00510, gltA (AXYL_01634), AXYL_04939, AXYL_05469; 2-methylcitrate synthase: prpC (AXYL_01625).
(2) Citrate => Isocitrate. Citrate <=> cis-Aconitate + H2O (R01325, EC 4.2.1.3). Catalysed by aconitate hydratase 2 / 2-methylisocitrate dehydratase: acnA1 (AXYL_04420); aconitate hydratase A / 2-methylisocitrate dehydratase: acnA2 (AXYL_04435), acnA3 (AXYL_05325), acnA4 (AXYL_06011). Then: Isocitrate <=> cis-Aconitate + H2O (R01900, EC 4.2.1.3). Catalysed by aconitate hydratase 2 / 2-methylisocitrate dehydratase: acnA1; aconitate hydratase A / 2-methylisocitrate dehydratase: acnA2, acnA3, acnA4. Alternatively: Citrate <=> Isocitrate (R01324, EC 4.2.1.3). Catalysed by aconitate hydratase 2 / 2-methylisocitrate dehydratase: acnA1; aconitate hydratase A / 2-methylisocitrate dehydratase: acnA2, acnA3, acnA4.
(3) Isocitrate => 2-Oxoglutarate. Isocitrate + NADP+ <=> Oxalosuccinate + NADPH + H+ (R01899, EC 1.1.1.42). Catalysed by isocitrate dehydrogenase: icd1 (AXYL_01184), icd2 (AXYL_03079). Then: Oxalosuccinate <=> 2-Oxoglutarate + CO2 (R00268, EC 1.1.1.42). Catalysed by isocitrate dehydrogenase: icd1, icd2. Alternatively: Isocitrate + NADP+ <=> 2-Oxoglutarate + CO2 + NADPH + H+ (R00267, EC 1.1.1.42). Catalysed by isocitrate dehydrogenase: icd1, icd2.
(4) 2-Oxoglutarate + Enzyme N6-(lipoyl)lysine => [Dihydrolipoyllysine-residue succinyltransferase] S-succinyldihydrolipoyllysine. 2-Oxoglutarate + Thiamin diphosphate <=> 3-Carboxy-1-hydroxypropyl-ThPP + CO2 (R00621, EC 1.2.4.2). Catalysed by 2-oxoglutarate dehydrogenase E1 component: sucA (AXYL_01645). Then: 3-Carboxy-1-hydroxypropyl-ThPP + Enzyme N6-(lipoyl)lysine <=> [Dihydrolipoyllysine-residue succinyltransferase] S-succinyldihydrolipoyllysine + Thiamin diphosphate (R03316, EC 1.2.4.2). Catalysed by 2-oxoglutarate dehydrogenase E1 component: sucA. Alternatively: 2-Oxoglutarate + Enzyme N6-(lipoyl)lysine <=> [Dihydrolipoyllysine-residue succinyltransferase] S-succinyldihydrolipoyllysine + CO2 (R01700, EC 1.2.4.2). Catalysed by 2-oxoglutarate dehydrogenase E1 component: sucA.
(5) [Dihydrolipoyllysine-residue succinyltransferase] S-succinyldihydrolipoyllysine => Succinyl-CoA + Enzyme N6-(dihydrolipoyl)lysine. Succinyl-CoA + Enzyme N6-(dihydrolipoyl)lysine <=> CoA + [Dihydrolipoyllysine-residue succinyltransferase] S-succinyldihydrolipoyllysine (R02570, EC 2.3.1.61). Catalysed by 2-oxoglutarate dehydrogenase E2 component (dihydrolipoamide succinyltransferase): sucB (AXYL_01646).
(6) Enzyme N6-(dihydrolipoyl)lysine => Enzyme N6-(lipoyl)lysine. Enzyme N6-(dihydrolipoyl)lysine + NAD+ <=> Enzyme N6-(lipoyl)lysine + NADH + H+ (R07618, EC 1.8.1.4). Catalysed by dihydrolipoyl dehydrogenase: lpdA1 (AXYL_01647), lpdA2 (AXYL_02632), lpdA3 (AXYL_02723), AXYL_03404, lpdA4 (AXYL_04890), lpdA5 (AXYL_05935).
(7) Succinyl-CoA <=> Succinate. ATP + Succinate + CoA <=> ADP + Orthophosphate + Succinyl-CoA (R00405, EC 6.2.1.5). Catalysed by succinyl-CoA synthetase alpha subunit: sucD (AXYL_01877); succinyl-CoA synthetase beta subunit: sucC (AXYL_01876). Alternatively: Succinyl-CoA + Acetate <=> Acetyl-CoA + Succinate (R10343, EC 2.8.3.18). Catalysed by succinyl-CoA:acetate CoA-transferase: AXYL_04838.
(8) Succinate <=> Fumarate. Quinone + Succinate <=> Hydroquinone + Fumarate (R02164, EC 1.3.5.1). Catalysed by succinate dehydrogenase flavoprotein subunit: sdhA (AXYL_01631); succinate dehydrogenase iron-sulfur subunit: AXYL_01632; succinate dehydrogenase cytochrome b subunit: sdhC (AXYL_01629); succinate dehydrogenase membrane anchor subunit: sdhD (AXYL_01630); succinate dehydrogenase flavoprotein subunit: AXYL_01146; succinate dehydrogenase iron-sulfur subunit: AXYL_01143; succinate dehydrogenase subunit C: AXYL_01144; succinate dehydrogenase subunit D: AXYL_01145.
(9) Fumarate <=> (S)-Malate. (S)-Malate <=> Fumarate + H2O (R01082, EC 4.2.1.2). Catalysed by fumarate hydratase, class I: fumA (AXYL_00884), AXYL_02643; fumarate hydratase, class II: fumC (AXYL_00913).
(10) (S)-Malate <=> Oxaloacetate. (S)-Malate + NAD+ <=> Oxaloacetate + NADH + H+ (R00342, EC 1.1.1.37). Catalysed by malate dehydrogenase: AXYL_01627.

Reaction sequence 2:
(1) Oxaloacetate + Propanoyl-CoA <=> 2-Methylcitrate. 2-Methylcitrate + CoA <=> Propanoyl-CoA + Oxaloacetate + H2O (R00931, EC 2.3.3.5). Catalysed by 2-methylcitrate synthase: prpC.
(2) 2-Methylcitrate => 2-Methyl-trans-aconitate. 2-Methylcitrate <=> 2-Methyl-trans-aconitate + H2O (R11263, EC 4.2.1.117). Catalysed by 2-methylcitrate dehydratase (2-methyl-trans-aconitate forming): acnD (AXYL_05733).
(3) 2-Methyl-trans-aconitate <=> (Z)-But-2-ene-1,2,3-tricarboxylate (R11264, EC 5.3.3.-). Catalysed by 2-methylaconitate isomerase: prpF (AXYL_05734).
Alternative to steps 2-3: 2-Methylcitrate => (Z)-But-2-ene-1,2,3-tricarboxylate. 2-Methylcitrate <=> (Z)-But-2-ene-1,2,3-tricarboxylate + H2O (R04424, EC 4.2.1.79). Catalysed by 2-methylcitrate dehydratase: prpD (AXYL_01624).
(4) (Z)-But-2-ene-1,2,3-tricarboxylate <=> (2S,3R)-3-Hydroxybutane-1,2,3-tricarboxylate. (2S,3R)-3-Hydroxybutane-1,2,3-tricarboxylate <=> (Z)-But-2-ene-1,2,3-tricarboxylate + H2O (R04425, EC 4.2.1.99). Catalysed by aconitate hydratase 2 / 2-methylisocitrate dehydratase: acnA1; aconitate hydratase A / 2-methylisocitrate dehydratase: acnA2, acnA3, acnA4.
(5) (2S,3R)-3-Hydroxybutane-1,2,3-tricarboxylate <=> Succinate. (2S,3R)-3-Hydroxybutane-1,2,3-tricarboxylate <=> Pyruvate + Succinate (R00409, EC 4.1.3.30). Catalysed by isocitrate/methylisocitrate lyase: aceA (AXYL_04372); methylisocitrate lyase: prpB1 (AXYL_01626).
(6) Succinate <=> Fumarate. Reaction R02164 (sdhA, AXYL_01632, sdhC, sdhD, AXYL_01146, AXYL_01143, AXYL_01144, AXYL_01145), as in step 8 of reaction sequence 1.
(7) Fumarate <=> (S)-Malate. Reaction R01082 (fumA, AXYL_02643, fumC), as in step 9 of reaction sequence 1.
(8) (S)-Malate <=> Oxaloacetate. Reaction R00342 (AXYL_01627), as in step 10 of reaction sequence 1.

Reaction sequence 3:
(1) Glycerone phosphate <=> D-Glyceraldehyde 3-phosphate. D-Glyceraldehyde 3-phosphate <=> Glycerone phosphate (R01015, EC 5.3.1.1). Catalysed by triosephosphate isomerase (TIM): tpiA (AXYL_01261).
(2) D-Glyceraldehyde 3-phosphate <=> 3-Phospho-D-glyceroyl phosphate. D-Glyceraldehyde 3-phosphate + Orthophosphate + NAD+ <=> 3-Phospho-D-glyceroyl phosphate + NADH + H+ (R01061, EC 1.2.1.12). Catalysed by glyceraldehyde 3-phosphate dehydrogenase (phosphorylating): gap (AXYL_05116).
(3) 3-Phospho-D-glyceroyl phosphate <=> 3-Phospho-D-glycerate. ATP + 3-Phospho-D-glycerate <=> ADP + 3-Phospho-D-glyceroyl phosphate (R01512, EC 2.7.2.3). Catalysed by phosphoglycerate kinase: pgk (AXYL_05115).
(4) 3-Phospho-D-glycerate <=> 2-Phospho-D-glycerate. 2-Phospho-D-glycerate <=> 3-Phospho-D-glycerate (R01518, EC 5.4.2.11). Catalysed by 2,3-bisphosphoglycerate-dependent phosphoglycerate mutase: gpmA (AXYL_06070); 2,3-bisphosphoglycerate-dependent phosphoglycerate mutase: AXYL_04990.
(5) 2-Phospho-D-glycerate <=> Phosphoenolpyruvate. 2-Phospho-D-glycerate <=> Phosphoenolpyruvate + H2O (R00658, EC 4.2.1.11). Catalysed by enolase 1/2/3: eno (AXYL_01611).
(6) Phosphoenolpyruvate => Pyruvate. ATP + Pyruvate <=> ADP + Phosphoenolpyruvate (R00200, EC 2.7.1.40). Catalysed by pyruvate kinase: pyk (AXYL_00872).

Reaction sequence 4:
(1) D-Fructose 6-phosphate + D-Glyceraldehyde 3-phosphate <=> D-Erythrose 4-phosphate + D-Xylulose 5-phosphate (R01067, EC 2.2.1.1). Catalysed by transketolase: AXYL_04857, tkt1 (AXYL_04858), tkt2 (AXYL_05117), AXYL_06312, tkt3 (AXYL_06313).
(2) D-Erythrose 4-phosphate + D-Fructose 6-phosphate <=> Sedoheptulose 7-phosphate + D-Glyceraldehyde 3-phosphate. Sedoheptulose 7-phosphate + D-Glyceraldehyde 3-phosphate <=> D-Erythrose 4-phosphate + D-Fructose 6-phosphate (R08575, EC 2.2.1.2). Catalysed by transaldolase: tal (AXYL_04994).
(3) Sedoheptulose 7-phosphate + D-Glyceraldehyde 3-phosphate <=> D-Ribose 5-phosphate + D-Xylulose 5-phosphate (R01641, EC 2.2.1.1). Catalysed by transketolase: AXYL_04857, tkt1, tkt2, AXYL_06312, tkt3.
(4) D-Xylulose 5-phosphate <=> D-Ribulose 5-phosphate. D-Ribulose 5-phosphate <=> D-Xylulose 5-phosphate (R01529, EC 5.1.3.1). Catalysed by ribulose-phosphate 3-epimerase: rpe (AXYL_00342).
(5) D-Ribulose 5-phosphate <=> D-Ribose 5-phosphate. D-Ribose 5-phosphate <=> D-Ribulose 5-phosphate (R01056, EC 5.3.1.6). Catalysed by ribose 5-phosphate isomerase A: rpiA (AXYL_02001); ribose 5-phosphate isomerase B: rpiB (AXYL_01348).

Reaction sequence 5:
(1) Acetyl-CoA + Oxaloacetate <=> Citrate. Reaction R00351 (AXYL_00262, AXYL_00510, gltA, AXYL_04939, AXYL_05469, prpC), as in step 1 of reaction sequence 1.
(2) Citrate => cis-Aconitate. Reaction R01325 (acnA1, acnA2, acnA3, acnA4), as in step 2 of reaction sequence 1.
(3) cis-Aconitate => Isocitrate. Reaction R01900 (acnA1, acnA2, acnA3, acnA4), as in step 2 of reaction sequence 1.
(4) Isocitrate => Glyoxylate. Isocitrate <=> Succinate + Glyoxylate (R00479, EC 4.1.3.1). Catalysed by isocitrate/methylisocitrate lyase: aceA.
(5) Acetyl-CoA + Glyoxylate <=> (S)-Malate. (S)-Malate + CoA <=> Acetyl-CoA + H2O + Glyoxylate (R00472, EC 2.3.3.9). Catalysed by malate synthase: glcB (AXYL_06338).
(6) (S)-Malate <=> Oxaloacetate. Reaction R00342 (AXYL_01627), as in step 10 of reaction sequence 1.

Reaction sequence 6:
(1) Glycine + Lipoylprotein <=> [Protein]-S8-aminomethyldihydrolipoyllysine + CO2 (R03425, EC 1.4.4.2). Catalysed by glycine cleavage system P protein (glycine dehydrogenase): gcvP (AXYL_05634).
(2) [Protein]-S8-aminomethyldihydrolipoyllysine + Tetrahydrofolate <=> Dihydrolipoylprotein + 5,10-Methylenetetrahydrofolate + Ammonia (R04125, EC 2.1.2.10). Catalysed by glycine cleavage system T protein (aminomethyltransferase): gcvT (AXYL_05636).
(3) Dihydrolipoylprotein => Lipoylprotein. Dihydrolipoylprotein + NAD+ <=> Lipoylprotein + NADH + H+ (R03815, EC 1.8.1.4). Catalysed by dihydrolipoyl dehydrogenase: lpdA1, lpdA2, lpdA3, AXYL_03404, lpdA4, lpdA5.
(4) From the substrate of step 2: Glycine + Tetrahydrofolate => Ammonia + 5,10-Methylenetetrahydrofolate. Glycine + Tetrahydrofolate + NAD+ <=> 5,10-Methylenetetrahydrofolate + Ammonia + CO2 + NADH + H+ (R01221, EC 1.4.1.27). Catalysed by glycine cleavage system P protein (glycine dehydrogenase): gcvP; dihydrolipoyl dehydrogenase: lpdA1, lpdA2, lpdA3, AXYL_03404, lpdA4, lpdA5; glycine cleavage system T protein (aminomethyltransferase): gcvT; glycine cleavage system H protein: gcvH (AXYL_05635).

Reaction sequence 7:
(1) 3-Phospho-D-glycerate => 3-Phosphonooxypyruvate. 3-Phospho-D-glycerate + NAD+ <=> 3-Phosphonooxypyruvate + NADH + H+ (R01513, EC 1.1.1.95). Catalysed by D-3-phosphoglycerate dehydrogenase / 2-oxoglutarate reductase: serA2 (AXYL_00491), AXYL_04203.
(2) 3-Phosphonooxypyruvate => O-Phospho-L-serine. O-Phospho-L-serine + 2-Oxoglutarate <=> 3-Phosphonooxypyruvate + L-Glutamate (R04173, EC 2.6.1.52). Catalysed by phosphoserine aminotransferase: serC1 (AXYL_01711), serC2 (AXYL_05762).
(3) O-Phospho-L-serine => L-Serine. O-Phospho-L-serine + H2O <=> L-Serine + Orthophosphate (R00582, EC 3.1.3.3). Catalysed by phosphoserine phosphatase: serB1 (AXYL_01474), serB2 (AXYL_03393).

Reaction sequence 8:
(1) Acetyl-CoA <=> Acetyl phosphate. Acetyl-CoA + Orthophosphate <=> CoA + Acetyl phosphate (R00230, EC 2.3.1.8). Catalysed by phosphate acetyltransferase: AXYL_02880, AXYL_05111.
(2) Acetyl phosphate <=> Acetate. ATP + Acetate <=> ADP + Acetyl phosphate (R00315, EC 2.7.2.1). Catalysed by acetate kinase: ackA (AXYL_05112).

Reaction sequence 9 (genes listed for only part of it):
(1) CO2 + D-Ribulose 1,5-bisphosphate => 3-Phospho-D-glycerate. Reaction R00024. No gene is listed for this step.
(2) 3-Phospho-D-glycerate <=> 3-Phospho-D-glyceroyl phosphate. Reaction R01512 (pgk), as in step 3 of reaction sequence 3.
(3) 3-Phospho-D-glyceroyl phosphate <=> D-Glyceraldehyde 3-phosphate. Reaction R01061 (gap), as in step 2 of reaction sequence 3.
(4) D-Glyceraldehyde 3-phosphate <=> Glycerone phosphate. Reaction R01015 (tpiA), as in step 1 of reaction sequence 3.
(5) D-Glyceraldehyde 3-phosphate + Glycerone phosphate <=> D-Fructose 1,6-bisphosphate. D-Fructose 1,6-bisphosphate <=> Glycerone phosphate + D-Glyceraldehyde 3-phosphate (R01068, EC 4.1.2.13). Catalysed by fructose-bisphosphate aldolase, class II: fba (AXYL_05066).
(6) D-Fructose 1,6-bisphosphate => D-Fructose 6-phosphate. D-Fructose 1,6-bisphosphate + H2O <=> D-Fructose 6-phosphate + Orthophosphate (R00762, EC 3.1.3.11). Catalysed by fructose-1,6-bisphosphatase I: fbp (AXYL_01904).
(7) D-Fructose 6-phosphate + D-Glyceraldehyde 3-phosphate <=> D-Erythrose 4-phosphate + D-Xylulose 5-phosphate. Reaction R01067 (AXYL_04857, tkt1, tkt2, AXYL_06312, tkt3), as in step 1 of reaction sequence 4.
(8) D-Erythrose 4-phosphate + Glycerone phosphate => Sedoheptulose 1,7-bisphosphate. Sedoheptulose 1,7-bisphosphate <=> Glycerone phosphate + D-Erythrose 4-phosphate (R01829, EC 4.1.2.13). Catalysed by fructose-bisphosphate aldolase, class II: fba.
(9) From the product of step 7: D-Erythrose 4-phosphate + D-Fructose 6-phosphate <=> Sedoheptulose 7-phosphate + D-Glyceraldehyde 3-phosphate. Reaction R08575 (tal), as in step 2 of reaction sequence 4.
(10) From the product of step 8: Sedoheptulose 1,7-bisphosphate => Sedoheptulose 7-phosphate. Reaction R01845. No gene is listed for this step.
(11) Sedoheptulose 7-phosphate + D-Glyceraldehyde 3-phosphate <=> D-Ribose 5-phosphate + D-Xylulose 5-phosphate. Reaction R01641 (AXYL_04857, tkt1, tkt2, AXYL_06312, tkt3), as in step 3 of reaction sequence 4.
(12) D-Ribose 5-phosphate <=> D-Ribulose 5-phosphate. Reaction R01056 (rpiA, rpiB), as in step 5 of reaction sequence 4.
(13) From the product of step 11: D-Xylulose 5-phosphate <=> D-Ribulose 5-phosphate. Reaction R01529 (rpe), as in step 4 of reaction sequence 4.
(14) D-Ribulose 5-phosphate => D-Ribulose 1,5-bisphosphate. Reaction R01523. No gene is listed for this step.

Reaction sequence 10 (genes listed for only part of it):
(1) beta-D-Glucose 6-phosphate => D-Glucono-1,5-lactone 6-phosphate. Reaction R02736 or R10907. No gene is listed for this step.
(2) D-Glucono-1,5-lactone 6-phosphate => 6-Phospho-D-gluconate. D-Glucono-1,5-lactone 6-phosphate + H2O <=> 6-Phospho-D-gluconate (R02035, EC 3.1.1.31). Catalysed by 6-phosphogluconolactonase: AXYL_01810.
(3) 6-Phospho-D-gluconate => D-Ribulose 5-phosphate. Reaction R01528 or R10221. No gene is listed for this step.
(4) D-Ribulose 5-phosphate <=> D-Xylulose 5-phosphate. Reaction R01529 (rpe), as in step 4 of reaction sequence 4.
(5) From the product of step 3: D-Ribulose 5-phosphate <=> D-Ribose 5-phosphate. Reaction R01056 (rpiA, rpiB), as in step 5 of reaction sequence 4.
(6) D-Ribose 5-phosphate + D-Xylulose 5-phosphate <=> Sedoheptulose 7-phosphate + D-Glyceraldehyde 3-phosphate. Reaction R01641 (AXYL_04857, tkt1, tkt2, AXYL_06312, tkt3), as in step 3 of reaction sequence 4.
(7) Sedoheptulose 7-phosphate + D-Glyceraldehyde 3-phosphate <=> D-Erythrose 4-phosphate + D-Fructose 6-phosphate. Reaction R08575 (tal), as in step 2 of reaction sequence 4.
(8) D-Erythrose 4-phosphate + D-Xylulose 5-phosphate <=> D-Fructose 6-phosphate + D-Glyceraldehyde 3-phosphate. Reaction R01067 (AXYL_04857, tkt1, tkt2, AXYL_06312, tkt3), as in step 1 of reaction sequence 4.
(9) D-Fructose 6-phosphate <=> alpha-D-Glucose 6-phosphate. alpha-D-Glucose 6-phosphate <=> D-Fructose 6-phosphate (R13199, EC 5.3.1.9). Catalysed by glucose-6-phosphate isomerase: AXYL_04475, AXYL_05608.
(10) alpha-D-Glucose 6-phosphate <=> beta-D-Glucose 6-phosphate (R02739, EC 5.3.1.9). Catalysed by glucose-6-phosphate isomerase: AXYL_04475, AXYL_05608.

Reaction sequence 11 (genes listed for only part of it):
(1) D-Ribulose 1,5-bisphosphate => 2-Phosphoglycolate + 3-Phospho-D-glycerate. Reaction R03140. No gene is listed for this step.
(2) 2-Phosphoglycolate => Glycolate. Reaction R01334. No gene is listed for this step.
(3) Glycolate + Oxygen => Glyoxylate + Hydrogen peroxide. Reaction R00475. No gene is listed for this step.
(4) Hydrogen peroxide => Oxygen. 2 Hydrogen peroxide <=> Oxygen + 2 H2O (R00009, EC 1.11.1.6). Catalysed by catalase: katA1 (AXYL_01157), katE (AXYL_02921), AXYL_04154, katA2 (AXYL_06528).
(5) From the product of step 3: Glyoxylate + L-Glutamate => 2-Oxoglutarate + Glycine. Glycine + 2-Oxoglutarate <=> Glyoxylate + L-Glutamate (R00372, EC 2.6.1.44). Catalysed by alanine-glyoxylate transaminase / serine-glyoxylate transaminase / serine-pyruvate transaminase: AXYL_03575.
Alternative to step 5: Glyoxylate => Glycine. L-Alanine + Glyoxylate <=> Pyruvate + Glycine (R00369, EC 2.6.1.44). Catalysed by alanine-glyoxylate transaminase / serine-glyoxylate transaminase / serine-pyruvate transaminase: AXYL_03575.
(6) Glycine => L-Serine. 5,10-Methylenetetrahydrofolate + Glycine + H2O <=> Tetrahydrofolate + L-Serine (R00945, EC 2.1.2.1). Catalysed by glycine hydroxymethyltransferase: glyA1 (AXYL_00671), glyA2 (AXYL_05760).
(7) L-Serine + Glyoxylate <=> Hydroxypyruvate + Glycine (R00588, EC 2.6.1.45). Catalysed by alanine-glyoxylate transaminase / serine-glyoxylate transaminase / serine-pyruvate transaminase: AXYL_03575.
(8) Hydroxypyruvate => D-Glycerate. Reaction R01388 or R01392. No gene is listed for this step.
(9) D-Glycerate => 3-Phospho-D-glycerate. Reaction R01514. No gene is listed for this step.
(10) From the product of step 7: Glycine => Ammonia. Reaction R01221 (gcvP, lpdA1, lpdA2, lpdA3, AXYL_03404, lpdA4, lpdA5, gcvT, gcvH), as in step 4 of reaction sequence 6.

Reaction sequence 12 (genes listed for only part of it):
(1) D-Gluconic acid => 2-Dehydro-3-deoxy-D-gluconate. Reaction R01538. No gene is listed for this step.
(2) 2-Dehydro-3-deoxy-D-gluconate => 2-Dehydro-3-deoxy-6-phospho-D-gluconate. ATP + 2-Dehydro-3-deoxy-D-gluconate <=> ADP + 2-Dehydro-3-deoxy-6-phospho-D-gluconate (R01541, EC 2.7.1.45). Catalysed by 2-dehydro-3-deoxygluconokinase: AXYL_00946.
(3) 2-Dehydro-3-deoxy-6-phospho-D-gluconate <=> D-Glyceraldehyde 3-phosphate + Pyruvate (R05605, EC 4.1.2.14). Catalysed by 2-dehydro-3-deoxyphosphogluconate aldolase / (4S)-4-hydroxy-2-oxoglutarate aldolase: AXYL_00945.
(4) D-Glyceraldehyde 3-phosphate <=> 3-Phospho-D-glyceroyl phosphate. Reaction R01061 (gap), as in step 2 of reaction sequence 3.
(5) 3-Phospho-D-glyceroyl phosphate <=> 3-Phospho-D-glycerate. Reaction R01512 (pgk), as in step 3 of reaction sequence 3.

Reaction sequence 13 (genes listed for only part of it):
(1) Phosphoenolpyruvate => Oxaloacetate. Orthophosphate + Oxaloacetate <=> H2O + Phosphoenolpyruvate + CO2 (R00345, EC 4.1.1.31). Catalysed by phosphoenolpyruvate carboxylase: ppc (AXYL_05943).
(2) Oxaloacetate <=> (S)-Malate. Reaction R00343. No gene is listed for this step.
(3) (S)-Malate <=> Pyruvate + CO2. (S)-Malate + NADP+ <=> Pyruvate + CO2 + NADPH + H+ (R00216, EC 1.1.1.40). Catalysed by malate dehydrogenase (oxaloacetate-decarboxylating)(NADP+): maeB1 (AXYL_01637), maeB2 (AXYL_05121), maeB3 (AXYL_05297).
(4) Pyruvate => Phosphoenolpyruvate. Reaction R00206. No gene is listed for this step.

Further reactions:
Acetyl-CoA => Malonyl-CoA. ATP + Acetyl-CoA + HCO3- <=> ADP + Orthophosphate + Malonyl-CoA (R00742, EC 6.4.1.2). Catalysed by acetyl-CoA carboxylase, biotin carboxylase subunit: accC1 (AXYL_00625), accC2 (AXYL_02197), accC3 (AXYL_04916); acetyl-CoA carboxylase carboxyl transferase subunit alpha: accA (AXYL_04538); acetyl-CoA carboxylase carboxyl transferase subunit beta: accD (AXYL_01528); acetyl-CoA carboxylase biotin carboxyl carrier protein: accB (AXYL_00624), AXYL_04915.
3-Hydroxypropionyl-CoA => Propenoyl-CoA. 3-Hydroxypropionyl-CoA <=> Propenoyl-CoA + H2O (R03045, EC 4.2.1.17). Catalysed by 3-hydroxyacyl-CoA dehydrogenase / enoyl-CoA hydratase / 3-hydroxybutyryl-CoA epimerase: AXYL_04498.
(R)-Methylmalonyl-CoA <=> Succinyl-CoA (R00833, EC 5.4.99.2). Catalysed by methylmalonyl-CoA mutase, N-terminal domain: AXYL_06089; methylmalonyl-CoA mutase, C-terminal domain: AXYL_06090.
L-erythro-3-Methylmalyl-CoA <=> 2-Methylfumaryl-CoA. L-erythro-3-Methylmalyl-CoA <=> 2-Methylfumaryl-CoA + H2O (R05076, EC 4.2.1.148). Catalysed by 2-methylfumaryl-CoA hydratase: AXYL_04959.
Crotonoyl-CoA <=> (S)-3-Hydroxybutanoyl-CoA. (S)-3-Hydroxybutanoyl-CoA <=> Crotonoyl-CoA + H2O (R03026, EC 4.2.1.150, 4.2.1.17). Catalysed by short-chain-enoyl-CoA hydratase: fadB2 (AXYL_04899), AXYL_06685; 3-hydroxyacyl-CoA dehydrogenase / enoyl-CoA hydratase / 3-hydroxybutyryl-CoA epimerase: AXYL_04498.
(S)-3-Hydroxybutanoyl-CoA <=> Acetoacetyl-CoA. (S)-3-Hydroxybutanoyl-CoA + NAD+ <=> Acetoacetyl-CoA + NADH + H+ (R01975, EC 1.1.1.35). Catalysed by 3-hydroxyacyl-CoA dehydrogenase / enoyl-CoA hydratase / 3-hydroxybutyryl-CoA epimerase: AXYL_04498; 3-hydroxyacyl-CoA dehydrogenase: AXYL_03650, fadN (AXYL_04500), fadJ1 (AXYL_04661), fadJ2 (AXYL_05395), fadJ3 (AXYL_06691).
Acetoacetyl-CoA <=> Acetyl-CoA. 2 Acetyl-CoA <=> CoA + Acetoacetyl-CoA (R00238, EC 2.3.1.9). Catalysed by acetyl-CoA C-acetyltransferase: AXYL_00113, atoB2 (AXYL_04415), AXYL_04497, AXYL_04766, atoB3 (AXYL_04779), atoB4 (AXYL_04933), AXYL_05396, AXYL_06721.
Pyruvate => Phosphoenolpyruvate. ATP + Pyruvate + H2O <=> AMP + Phosphoenolpyruvate + Orthophosphate (R00199, EC 2.7.9.2). Catalysed by pyruvate, water dikinase: ppsA (AXYL_02820).
Acetoacetyl-CoA <=> (R)-3-Hydroxybutanoyl-CoA. (R)-3-Hydroxybutanoyl-CoA + NADP+ <=> Acetoacetyl-CoA + NADPH + H+ (R01977, EC 1.1.1.36). Catalysed by acetoacetyl-CoA reductase: phbB2 (AXYL_01381), phbB3 (AXYL_01666), phbB4 (AXYL_05665).
(R)-3-Hydroxybutanoyl-CoA <=> Crotonoyl-CoA. (R)-3-Hydroxybutanoyl-CoA <=> Crotonoyl-CoA + H2O (R03027, EC 4.2.1.55). Catalysed by 3-hydroxybutyryl-CoA dehydratase: AXYL_06652, AXYL_06653.
Acetate => Acetyl-CoA. ATP + Acetate + CoA <=> AMP + Diphosphate + Acetyl-CoA (R00235, EC 6.2.1.1). Catalysed by acetyl-CoA synthetase: acsA (AXYL_01580), AXYL_01616, AXYL_02409.
10-Formyltetrahydrofolate => 5,10-Methenyltetrahydrofolate. 5,10-Methenyltetrahydrofolate + H2O <=> 10-Formyltetrahydrofolate + H+ (R01655, EC 3.5.4.9). Catalysed by methylenetetrahydrofolate dehydrogenase (NADP+) / methenyltetrahydrofolate cyclohydrolase: folD (AXYL_02718).
5,10-Methenyltetrahydrofolate => 5,10-Methylenetetrahydrofolate. 5,10-Methylenetetrahydrofolate + NADP+ <=> 5,10-Methenyltetrahydrofolate + NADPH (R01220, EC 1.5.1.5). Catalysed by methylenetetrahydrofolate dehydrogenase (NADP+) / methenyltetrahydrofolate cyclohydrolase: folD.
5,10-Methylenetetrahydrofolate => 5-Methyltetrahydrofolate. 5-Methyltetrahydrofolate + NAD+ <=> 5,10-Methylenetetrahydrofolate + NADH + H+ (R07168, EC 1.5.1.54). Catalysed by methylenetetrahydrofolate reductase (NADH): metF (AXYL_06230).
Propanoyl-CoA => Propenoyl-CoA. Electron-transferring flavoprotein + Propanoyl-CoA <=> Reduced electron-transferring flavoprotein + Propenoyl-CoA (R04432, EC 1.3.8.1). Catalysed by butyryl-CoA dehydrogenase: acdC2 (AXYL_03469).
3-Oxopropanoate => Acetyl-CoA. 3-Oxopropanoate + CoA + NAD+ <=> Acetyl-CoA + CO2 + NADH + H+ (R00705, EC 1.2.1.18, 1.2.1.27). Catalysed by malonate-semialdehyde dehydrogenase (acetylating) / methylmalonate-semialdehyde dehydrogenase: mmsA1 (AXYL_01153), mmsA2 (AXYL_01573), mmsA3 (AXYL_05625).
3-Oxopropanoate => Acetyl-CoA. 3-Oxopropanoate + CoA + NADP+ <=> Acetyl-CoA + CO2 + NADPH + H+ (R00706, EC 1.2.1.18). Catalysed by malonate-semialdehyde dehydrogenase (acetylating) / methylmalonate-semialdehyde dehydrogenase: mmsA1, mmsA2, mmsA3.
L-Serine => O-Acetyl-L-serine. L-Serine + Acetyl-CoA <=> O-Acetyl-L-serine + CoA (R00586, EC 2.3.1.30). Catalysed by serine O-acetyltransferase: cysE (AXYL_04473).
D-Ribose 5-phosphate <=> 5-Phospho-alpha-D-ribose 1-diphosphate. ATP + D-Ribose 5-phosphate <=> AMP + 5-Phospho-alpha-D-ribose 1-diphosphate (R01049, EC 2.7.6.1). Catalysed by ribose-phosphate pyrophosphokinase: prs (AXYL_05587).
2-Oxoglutarate <=> L-Glutamate. L-Glutamate + NADP+ + H2O <=> 2-Oxoglutarate + Ammonia + NADPH + H+ (R00248, EC 1.4.1.3). Catalysed by glutamate dehydrogenase (NAD(P)+): AXYL_02857.
Pyruvate => Acetyl-CoA. Pyruvate + CoA + NAD+ <=> Acetyl-CoA + CO2 + NADH + H+ (R00209, EC 1.2.1.104). Catalysed by pyruvate dehydrogenase E1 component: aceE1 (AXYL_01638), aceE2 (AXYL_02392), aceE3 (AXYL_02721); dihydrolipoyl dehydrogenase: lpdA1, lpdA2, lpdA3, AXYL_03404, lpdA4, lpdA5; pyruvate dehydrogenase E2 component (dihydrolipoyllysine-residue acetyltransferase): aceF (AXYL_02722), pdhC (AXYL_04898), AXYL_05934.
Succinate semialdehyde <=> 4-Hydroxybutanoic acid. 4-Hydroxybutanoic acid + NAD+ <=> Succinate semialdehyde + NADH + H+ (R01644, EC 1.1.1.61). Catalysed by 4-hydroxybutyrate dehydrogenase / sulfolactaldehyde 3-reductase: AXYL_01396.
Crotonoyl-CoA => Butanoyl-CoA. Butanoyl-CoA + NAD+ <=> Crotonoyl-CoA + NADH + H+ (R01171, EC 1.3.1.44). Catalysed by enoyl-[acyl-carrier protein] reductase / trans-2-enoyl-CoA reductase (NAD+): AXYL_03392.
Butanoyl-CoA => Crotonoyl-CoA. Butanoyl-CoA + FAD <=> FADH2 + Crotonoyl-CoA (R01175, EC 1.3.8.1). Catalysed by butyryl-CoA dehydrogenase: acdC2.
(S)-3-Hydroxybutanoyl-CoA <=> Acetoacetyl-CoA. (S)-3-Hydroxybutanoyl-CoA + NADP+ <=> Acetoacetyl-CoA + NADPH + H+ (R01976, EC 1.1.1.157). Catalysed by 3-hydroxybutyryl-CoA dehydrogenase: paaH1 (AXYL_00405), AXYL_02288, AXYL_02459, paaH2 (AXYL_04302), paaH3 (AXYL_05947).
2-Oxoglutarate => Succinyl-CoA. 2-Oxoglutarate + CoA + NAD+ <=> Succinyl-CoA + CO2 + NADH + H+ (R08549, EC 1.2.1.105). Catalysed by 2-oxoglutarate dehydrogenase E1 component: sucA; dihydrolipoyl dehydrogenase: lpdA1, lpdA2, lpdA3, AXYL_03404, lpdA4, lpdA5; 2-oxoglutarate dehydrogenase E2 component (dihydrolipoamide succinyltransferase): sucB.
alpha-D-Glucose 6-phosphate <=> beta-D-Fructose 6-phosphate (R02740, EC 5.3.1.9). Catalysed by glucose-6-phosphate isomerase: AXYL_04475, AXYL_05608.
L-Serine => Ammonia + Pyruvate. L-Serine <=> Pyruvate + Ammonia (R00220, EC 4.3.1.17, 4.3.1.19). Catalysed by L-serine dehydratase: sdaA (AXYL_01809); threonine dehydratase: AXYL_00010, tdcB (AXYL_01246), ilvA1 (AXYL_03080), ilvA2 (AXYL_06123); L-serine/L-threonine ammonia-lyase: AXYL_00695.
Formate => CO2. Formate + NAD+ <=> H+ + CO2 + NADH (R00519, EC 1.17.1.9). Catalysed by formate dehydrogenase major subunit: AXYL_00318, fdnG (AXYL_00319), fdhF (AXYL_05191); formate dehydrogenase iron-sulfur subunit: fdxH (AXYL_00320), AXYL_05190; formate dehydrogenase subunit delta: fdsD (AXYL_05193); formate dehydrogenase subunit gamma: AXYL_00321, AXYL_05189.
Formaldehyde => Formate. S-Formylglutathione + H2O <=> Formate + Glutathione (R00527, EC 3.1.2.12). Catalysed by S-formylglutathione hydrolase: fghA (AXYL_00209).
Formaldehyde => Formate. S-(Hydroxymethyl)glutathione + NAD+ <=> S-Formylglutathione + NADH + H+ (R06983, EC 1.1.1.284). Catalysed by S-(hydroxymethyl)glutathione dehydrogenase / alcohol dehydrogenase: adhC (AXYL_00280).
Formamide => Formate + Ammonia. Formamide + H2O <=> Formate + Ammonia (R00524, EC 3.5.1.49). Catalysed by formamidase: AXYL_04245.
Links beta-D-Glucose and D-Glucono-1,5-lactone. beta-D-Glucose + NAD+ <=> D-Glucono-1,5-lactone + NADH + H+ (R01520, EC 1.1.1.47). Catalysed by glucose 1-dehydrogenase: AXYL_02533, AXYL_03471.
D-Glucono-1,5-lactone => D-Gluconic acid. D-Glucono-1,5-lactone + H2O <=> D-Gluconic acid (R01519, EC 3.1.1.17). Catalysed by gluconolactonase: AXYL_02287, AXYL_04712.
Links beta-D-Glucose and D-Glucono-1,5-lactone. beta-D-Glucose + NADP+ <=> D-Glucono-1,5-lactone + NADPH + H+ (R01521, EC 1.1.1.47). Catalysed by glucose 1-dehydrogenase: AXYL_02533, AXYL_03471.

Name of this pathway: Carbon metabolism - Achromobacter xylosoxidans A8
KEGG pathway axy01200
Class: Pathway map

Carbon metabolism is the most basic aspect of life. This map presents an overall view of central carbon metabolism, where the number of carbons is shown for each compound denoted by a circle, excluding a cofactor (CoA, CoM, THF, or THMPT) that is replaced by an asterisk. The map contains carbon utilization pathways of glycolysis (map00010), pentose phosphate pathway (map00030), and citrate cycle (map00020), and six known carbon fixation pathways (map00710 and map00720) as well as some pathways of methane metabolism (map00680). The six carbon fixation pathways are: (1) reductive pentose phosphate cycle (Calvin cycle) in plants and cyanobacteria that perform oxygenic photosynthesis, (2) reductive citrate cycle in photosynthetic green sulfur bacteria and some chemolithoautotrophs, (3) 3-hydroxypropionate bi-cycle in photosynthetic green nonsulfur bacteria, two variants of 4-hydroxybutyrate pathways in Crenarchaeota called (4) hydroxypropionate-hydroxybutyrate cycle and (5) dicarboxylate-hydroxybutyrate cycle, and (6) reductive acetyl-CoA pathway in methanogenic bacteria.

Modules complete in this genome:
Serine biosynthesis, glycerate-3P => serine (M00020)
Citrate cycle, first carbon oxidation, oxaloacetate => 2-oxoglutarate (M00010)
Citrate cycle, second carbon oxidation, 2-oxoglutarate => oxaloacetate (M00011)
Glyoxylate cycle (M00012)
Glycolysis, core module involving three-carbon compounds (M00002)
PRPP biosynthesis, ribose-5P => PRPP (M00005)
Pentose phosphate pathway, non-oxidative phase, fructose-6P => ribose-5P (M00007)
Citrate cycle (TCA cycle, Krebs cycle) (M00009)
Glycine cleavage system (M00621)
Phosphate acetyltransferase-acetate kinase pathway, acetyl-CoA => acetate (M00579)
CAM (Crassulacean acid metabolism), dark (M00168)
Pyruvate oxidation, pyruvate => acetyl-CoA (M00307)
Methylcitrate cycle (M00982)
